Microbial metabolism in diverse environments - Micromonospora endophytica (part 1 of 2)
KEGG pathway meno01120
Organism: Micromonospora endophytica (Prokaryotes > Bacteria > Actinomycetota > Micromonospora)
Derived from the reference map by orthology, which does not show that the pathway is active here.
Only part of this genome's gene assignments is listed here.
Class: Pathway map

[Pentose phosphate pathway (Pentose phosphate cycle) (module M00004, complete in this genome)]
Step 1: beta-D-Glucose 6-phosphate <=> D-Glucono-1,5-lactone 6-phosphate. beta-D-Glucose 6-phosphate + NADP+ <=> D-Glucono-1,5-lactone 6-phosphate + NADPH + H+ (R02736, EC 1.1.1.363, 1.1.1.49). Catalysed by glucose-6-phosphate 1-dehydrogenase: zwf_1 (Jiend_02250), zwf_2 (Jiend_47450). Alternatively: beta-D-Glucose 6-phosphate + NAD+ <=> D-Glucono-1,5-lactone 6-phosphate + NADH + H+ (R10907, EC 1.1.1.363). Catalysed by glucose-6-phosphate 1-dehydrogenase: zwf_1, zwf_2.
Step 2: D-Glucono-1,5-lactone 6-phosphate <=> 6-Phospho-D-gluconate. D-Glucono-1,5-lactone 6-phosphate + H2O <=> 6-Phospho-D-gluconate (R02035, EC 3.1.1.31). Catalysed by 6-phosphogluconolactonase: pgl (Jiend_47430); 6-phosphogluconolactonase: Jiend_40090.
Step 3: 6-Phospho-D-gluconate <=> D-Ribulose 5-phosphate. 6-Phospho-D-gluconate + NADP+ <=> D-Ribulose 5-phosphate + CO2 + NADPH + H+ (R01528, EC 1.1.1.44). Catalysed by 6-phosphogluconate dehydrogenase: gnD (Jiend_28380), gnd (Jiend_42360). Alternatively: 6-Phospho-D-gluconate + NAD+ <=> D-Ribulose 5-phosphate + CO2 + NADH + H+ (R10221, EC 1.1.1.343). Catalysed by 6-phosphogluconate dehydrogenase: gnD, gnd.
Step 4: D-Ribulose 5-phosphate <=> D-Xylulose 5-phosphate (R01529, EC 5.1.3.1). Catalysed by ribulose-phosphate 3-epimerase: rpe (Jiend_05730).
Step 5: From the product of step 3: D-Ribulose 5-phosphate <=> D-Ribose 5-phosphate. D-Ribose 5-phosphate <=> D-Ribulose 5-phosphate (R01056, EC 5.3.1.6). Catalysed by ribose 5-phosphate isomerase B: Jiend_41130.
Step 6: D-Ribose 5-phosphate + D-Xylulose 5-phosphate <=> Sedoheptulose 7-phosphate + D-Glyceraldehyde 3-phosphate. Sedoheptulose 7-phosphate + D-Glyceraldehyde 3-phosphate <=> D-Ribose 5-phosphate + D-Xylulose 5-phosphate (R01641, EC 2.2.1.1). Catalysed by transketolase: Jiend_29830, Jiend_29840, Jiend_43010, Jiend_43020, tktA (Jiend_47480), tkt1A (Jiend_51370), tkt1B (Jiend_51380).
Step 7: Sedoheptulose 7-phosphate + D-Glyceraldehyde 3-phosphate <=> D-Erythrose 4-phosphate + D-Fructose 6-phosphate (R08575, EC 2.2.1.2). Catalysed by transaldolase: talA (Jiend_47470).
Step 8: D-Erythrose 4-phosphate + D-Xylulose 5-phosphate <=> D-Fructose 6-phosphate + D-Glyceraldehyde 3-phosphate. D-Fructose 6-phosphate + D-Glyceraldehyde 3-phosphate <=> D-Erythrose 4-phosphate + D-Xylulose 5-phosphate (R01067, EC 2.2.1.1). Catalysed by transketolase: Jiend_29830, Jiend_29840, Jiend_43010, Jiend_43020, tktA, tkt1A, tkt1B.
Step 9: D-Fructose 6-phosphate <=> alpha-D-Glucose 6-phosphate. alpha-D-Glucose 6-phosphate <=> D-Fructose 6-phosphate (R13199, EC 5.3.1.9). Catalysed by glucose-6-phosphate isomerase: pgi_1 (Jiend_02260), pgi_2 (Jiend_47460); glucose/mannose-6-phosphate isomerase: Jiend_18660.
Step 10: alpha-D-Glucose 6-phosphate <=> beta-D-Glucose 6-phosphate (R02739, EC 5.3.1.9). Catalysed by glucose-6-phosphate isomerase: pgi_1, pgi_2; glucose/mannose-6-phosphate isomerase: Jiend_18660.

[Phosphate acetyltransferase-acetate kinase pathway, acetyl-CoA => acetate (module M00579, complete in this genome)]
Step 1: Acetyl-CoA <=> Acetyl phosphate. Acetyl-CoA + Orthophosphate <=> CoA + Acetyl phosphate (R00230, EC 2.3.1.8). Catalysed by phosphate acetyltransferase: Jiend_38820.
Step 2: Acetyl phosphate <=> Acetate. ATP + Acetate <=> ADP + Acetyl phosphate (R00315, EC 2.7.2.1). Catalysed by acetate kinase: ackA (Jiend_38800).

[CAM (Crassulacean acid metabolism), dark (module M00168, complete in this genome)]
Step 1: Phosphoenolpyruvate + CO2 <=> Oxaloacetate. Orthophosphate + Oxaloacetate <=> H2O + Phosphoenolpyruvate + CO2 (R00345, EC 4.1.1.31). Catalysed by phosphoenolpyruvate carboxylase: ppc (Jiend_19750).
Step 2: Oxaloacetate <=> (S)-Malate. (S)-Malate + NAD+ <=> Oxaloacetate + NADH + H+ (R00342, EC 1.1.1.37). Catalysed by malate dehydrogenase: Jiend_37180.

[Reductive citrate cycle (Arnon-Buchanan cycle) (module M00173, partly present)]
Step 1: Acetyl-CoA <=> Pyruvate. 2 Reduced ferredoxin + Acetyl-CoA + CO2 + 2 H+ <=> 2 Oxidized ferredoxin + Pyruvate + CoA (R01196, EC 1.2.7.11). Catalysed by 2-oxoglutarate/2-oxoacid ferredoxin oxidoreductase subunit alpha: Jiend_21880; 2-oxoglutarate/2-oxoacid ferredoxin oxidoreductase subunit beta: Jiend_21890.
Step 2: Pyruvate <=> Phosphoenolpyruvate. ATP + Pyruvate + Orthophosphate <=> AMP + Phosphoenolpyruvate + Diphosphate (R00206, EC 2.7.9.1). Catalysed by pyruvate, orthophosphate dikinase: Jiend_42600.
Step 3: Phosphoenolpyruvate <=> Oxaloacetate. Reaction R00345 (ppc), as in step 1 of module M00168.
Step 4: Oxaloacetate <=> (S)-Malate. Reaction R00342 (Jiend_37180), as in step 2 of module M00168.
Step 5: (S)-Malate <=> Fumarate. (S)-Malate <=> Fumarate + H2O (R01082, EC 4.2.1.2). Catalysed by fumarate hydratase, class I: Jiend_33220; fumarate hydratase, class II: fumC (Jiend_33240).
Step 6: Fumarate <=> Succinate. Quinone + Succinate <=> Hydroquinone + Fumarate (R02164, EC 1.3.5.1). Catalysed by succinate dehydrogenase flavoprotein subunit: sdhA_1 (Jiend_08380), sdhA_2 (Jiend_37860); succinate dehydrogenase iron-sulfur subunit: sdhB (Jiend_08390), Jiend_37850; succinate dehydrogenase cytochrome b subunit: sdhC (Jiend_08370).
Step 7: Succinate <=> Succinyl-CoA. ATP + Succinate + CoA <=> ADP + Orthophosphate + Succinyl-CoA (R00405, EC 6.2.1.5). Catalysed by succinyl-CoA synthetase alpha subunit: Jiend_37100; succinyl-CoA synthetase beta subunit: sucC1 (Jiend_37090).
Step 8: Succinyl-CoA <=> 2-Oxoglutarate. 2 Reduced ferredoxin + Succinyl-CoA + CO2 + 2 H+ <=> 2 Oxidized ferredoxin + 2-Oxoglutarate + CoA (R01197, EC 1.2.7.11, 1.2.7.3). Catalysed by 2-oxoglutarate/2-oxoacid ferredoxin oxidoreductase subunit alpha: Jiend_21880; 2-oxoglutarate/2-oxoacid ferredoxin oxidoreductase subunit beta: Jiend_21890.
Step 9: 2-Oxoglutarate <=> Isocitrate. Isocitrate + NADP+ <=> 2-Oxoglutarate + CO2 + NADPH + H+ (R00267, EC 1.1.1.42). Catalysed by isocitrate dehydrogenase: icd (Jiend_37210).
Step 10: Isocitrate <=> cis-Aconitate. Isocitrate <=> cis-Aconitate + H2O (R01900, EC 4.2.1.3). Catalysed by aconitate hydratase: acnA (Jiend_47960).
Step 11: cis-Aconitate <=> Citrate. Citrate <=> cis-Aconitate + H2O (R01325, EC 4.2.1.3). Catalysed by aconitate hydratase: acnA.
Step 12: Citrate <=> (3S)-Citryl-CoA. Reaction R01322.
Step 13: (3S)-Citryl-CoA <=> Oxaloacetate + Acetyl-CoA. Reaction R00354.

[Reductive pentose phosphate cycle (Calvin cycle) (module M00165, partly present)]
Step 1: CO2 + D-Ribulose 1,5-bisphosphate <=> 3-Phospho-D-glycerate. Reaction R00024.
Step 2: 3-Phospho-D-glycerate <=> 3-Phospho-D-glyceroyl phosphate. ATP + 3-Phospho-D-glycerate <=> ADP + 3-Phospho-D-glyceroyl phosphate (R01512, EC 2.7.2.3). Catalysed by phosphoglycerate kinase: pgk (Jiend_47390).
Step 3: 3-Phospho-D-glyceroyl phosphate <=> D-Glyceraldehyde 3-phosphate. D-Glyceraldehyde 3-phosphate + Orthophosphate + NAD+ <=> 3-Phospho-D-glyceroyl phosphate + NADH + H+ (R01061, EC 1.2.1.12). Catalysed by glyceraldehyde 3-phosphate dehydrogenase (phosphorylating): gapA_1 (Jiend_14600), gapA_2 (Jiend_47380).
Step 4: D-Glyceraldehyde 3-phosphate <=> Glycerone phosphate. Reaction R01015.
Step 5: D-Glyceraldehyde 3-phosphate + Glycerone phosphate <=> D-Fructose 1,6-bisphosphate. D-Fructose 1,6-bisphosphate <=> Glycerone phosphate + D-Glyceraldehyde 3-phosphate (R01068, EC 4.1.2.13). Catalysed by fructose-bisphosphate aldolase, class II: fba3 (Jiend_10110), fba (Jiend_27000).
Step 6: D-Fructose 1,6-bisphosphate <=> D-Fructose 6-phosphate. D-Fructose 1,6-bisphosphate + H2O <=> D-Fructose 6-phosphate + Orthophosphate (R00762, EC 3.1.3.11). Catalysed by fructose-1,6-bisphosphatase II: glpX (Jiend_19890).
Step 7: D-Fructose 6-phosphate + D-Glyceraldehyde 3-phosphate <=> D-Erythrose 4-phosphate + D-Xylulose 5-phosphate. Reaction R01067 (Jiend_29830, Jiend_29840, Jiend_43010, Jiend_43020, tktA, tkt1A, tkt1B), as in step 8 of module M00004.
Step 8: D-Erythrose 4-phosphate + Glycerone phosphate <=> Sedoheptulose 1,7-bisphosphate. Sedoheptulose 1,7-bisphosphate <=> Glycerone phosphate + D-Erythrose 4-phosphate (R01829, EC 4.1.2.13). Catalysed by fructose-bisphosphate aldolase, class II: fba3, fba.
Step 9: From the product of step 7: D-Erythrose 4-phosphate + D-Fructose 6-phosphate <=> Sedoheptulose 7-phosphate + D-Glyceraldehyde 3-phosphate. Reaction R08575 (talA), as in step 7 of module M00004.
Step 10: From the product of step 8: Sedoheptulose 1,7-bisphosphate <=> Sedoheptulose 7-phosphate. Reaction R01845.
Step 11: Sedoheptulose 7-phosphate + D-Glyceraldehyde 3-phosphate <=> D-Ribose 5-phosphate + D-Xylulose 5-phosphate. Reaction R01641 (Jiend_29830, Jiend_29840, Jiend_43010, Jiend_43020, tktA, tkt1A, tkt1B), as in step 6 of module M00004.
Step 12: D-Ribose 5-phosphate <=> D-Ribulose 5-phosphate. Reaction R01056 (Jiend_41130), as in step 5 of module M00004.
Step 13: From the product of step 11: D-Xylulose 5-phosphate <=> D-Ribulose 5-phosphate. Reaction R01529 (rpe), as in step 4 of module M00004.
Step 14: D-Ribulose 5-phosphate <=> D-Ribulose 1,5-bisphosphate. Reaction R01523.

[Catechol meta-cleavage, catechol => acetyl-CoA / 4-methylcatechol => propanoyl-CoA (module M00569, partly present)]
Step 1: Catechol <=> 2-Hydroxymuconate semialdehyde. Reaction R00816.
Step 2: 2-Hydroxymuconate semialdehyde <=> 2-Hydroxymuconate. 2-Hydroxymuconate semialdehyde + NAD+ + H2O <=> 2-Hydroxymuconate + NADH + H+ (R02762, EC 1.2.1.85). Catalysed by aminomuconate-semialdehyde/2-hydroxymuconate-6-semialdehyde dehydrogenase: Jiend_41000.
Step 3: 2-Hydroxymuconate <=> gamma-Oxalocrotonate. Reaction R03966.
Step 4: gamma-Oxalocrotonate <=> 2-Hydroxy-2,4-pentadienoate. gamma-Oxalocrotonate <=> 2-Hydroxy-2,4-pentadienoate + CO2 (R02602, EC 4.1.1.77). Catalysed by 2-oxo-3-hexenedioate decarboxylase: Jiend_41040.
* Alternative to steps 2-4: 2-Hydroxymuconate semialdehyde <=> 2-Hydroxy-2,4-pentadienoate. 2-Hydroxy-2,4-pentadienoate + Formate <=> 2-Hydroxymuconate semialdehyde + H2O (R02604, EC 3.7.1.9). Catalysed by 2-hydroxymuconate-semialdehyde hydrolase: Jiend_52580.
Step 5: 2-Hydroxy-2,4-pentadienoate <=> 4-Hydroxy-2-oxopentanoate. 2-Hydroxy-2,4-pentadienoate + H2O <=> 4-Hydroxy-2-oxopentanoate (R02601, EC 4.2.1.80). Catalysed by 2-keto-4-pentenoate hydratase: mhpD_1 (Jiend_06550), mhpD_2 (Jiend_41010).
Step 6: 4-Hydroxy-2-oxopentanoate <=> Pyruvate + Acetaldehyde. Acetaldehyde + Pyruvate <=> 4-Hydroxy-2-oxopentanoate (R00750, EC 4.1.3.39). Catalysed by 4-hydroxy 2-oxovalerate aldolase: mhpE (Jiend_06570), Jiend_41030.
Step 7: Acetaldehyde <=> Acetyl-CoA. Acetaldehyde + CoA + NAD+ <=> Acetyl-CoA + NADH + H+ (R00228, EC 1.2.1.10). Catalysed by acetaldehyde dehydrogenase: mhpF (Jiend_06560), Jiend_41020.
Step 8: New starting compound: 4-Methylcatechol <=> 2-Hydroxy-5-methyl-cis,cis-muconic semialdehyde. Reaction R05295.
Step 9: 2-Hydroxy-5-methyl-cis,cis-muconic semialdehyde <=> 2-Hydroxy-5-methyl-cis,cis-muconate. 2-Hydroxy-5-methyl-cis,cis-muconic semialdehyde + NAD+ + H2O <=> 2-Hydroxy-5-methyl-cis,cis-muconate + NADH + H+ (R05353, EC 1.2.1.85). Catalysed by aminomuconate-semialdehyde/2-hydroxymuconate-6-semialdehyde dehydrogenase: Jiend_41000.
Step 10: 2-Hydroxy-5-methyl-cis,cis-muconate <=> 2-Oxo-5-methyl-cis-muconate. Reaction R05389.
Step 11: 2-Oxo-5-methyl-cis-muconate <=> 2-Hydroxy-cis-hex-2,4-dienoate. 2-Oxo-5-methyl-cis-muconate <=> 2-Hydroxy-cis-hex-2,4-dienoate + CO2 (R05374, EC 4.1.1.77). Catalysed by 2-oxo-3-hexenedioate decarboxylase: Jiend_41040.
* Alternative to steps 9-11: 2-Hydroxy-5-methyl-cis,cis-muconic semialdehyde <=> 2-Hydroxy-cis-hex-2,4-dienoate. 2-Hydroxy-5-methyl-cis,cis-muconic semialdehyde + H2O <=> Formate + 2-Hydroxy-cis-hex-2,4-dienoate (R05865, EC 3.7.1.9). Catalysed by 2-hydroxymuconate-semialdehyde hydrolase: Jiend_52580.
Step 12: 2-Hydroxy-cis-hex-2,4-dienoate <=> 4-Hydroxy-2-oxohexanoic acid. Reaction R05864.
Step 13: 4-Hydroxy-2-oxohexanoic acid <=> Pyruvate + Propanal. Reaction R05298.
Step 14: Propanal <=> Propanoyl-CoA. Reaction R09097.

[F420 biosynthesis, archaea (module M00378, partly present)]
Step 1: 5-Amino-6-(1-D-ribitylamino)uracil <=> 5-Amino-5-(4-hydroxybenzyl)-6-(D-ribitylimino)-5,6-dihydrouracil. 5-Amino-6-(1-D-ribitylamino)uracil + L-Tyrosine + S-Adenosyl-L-methionine <=> 5-Amino-5-(4-hydroxybenzyl)-6-(D-ribitylimino)-5,6-dihydrouracil + Iminoglycine + L-Methionine + 5'-Deoxyadenosine (R12161, EC 2.5.1.147). Catalysed by FO synthase: fbiC (Jiend_19020).
Step 2: 5-Amino-5-(4-hydroxybenzyl)-6-(D-ribitylimino)-5,6-dihydrouracil <=> 7,8-Didemethyl-8-hydroxy-5-deazariboflavin. 5-Amino-5-(4-hydroxybenzyl)-6-(D-ribitylimino)-5,6-dihydrouracil + S-Adenosyl-L-methionine <=> 7,8-Didemethyl-8-hydroxy-5-deazariboflavin + Ammonia + L-Methionine + 5'-Deoxyadenosine (R12162, EC 4.3.1.32). Catalysed by FO synthase: fbiC.
Step 3: New starting compound: (2S)-2-Phospholactate <=> (2S)-Lactyl-2-diphospho-5'-guanosine. (2S)-2-Phospholactate + GTP <=> (2S)-Lactyl-2-diphospho-5'-guanosine + Diphosphate (R09397, EC 2.7.7.68). Catalysed by 2-phospho-L-lactate/phosphoenolpyruvate guanylyltransferase: cofC (Jiend_14200).
Step 4: (2S)-Lactyl-2-diphospho-5'-guanosine + 7,8-Didemethyl-8-hydroxy-5-deazariboflavin <=> Coenzyme F420-0. 7,8-Didemethyl-8-hydroxy-5-deazariboflavin + (2S)-Lactyl-2-diphospho-5'-guanosine <=> Coenzyme F420-0 + GMP (R09398, EC 2.7.8.28). Catalysed by LPPG:FO 2-phospho-L-lactate transferase: cofD (Jiend_19040).
Step 5: Coenzyme F420-0 <=> Coenzyme F420-1. Coenzyme F420-0 + GTP + L-Glutamate <=> Coenzyme F420-1 + GDP + Orthophosphate (R09399, EC 6.3.2.31). Catalysed by coenzyme F420-0:L-glutamate ligase / coenzyme F420-1:gamma-L-glutamate ligase: Jiend_19050.
Step 6: Coenzyme F420-1 <=> Coenzyme F420. Coenzyme F420-1 + GTP + L-Glutamate <=> Coenzyme F420 + GDP + Orthophosphate (R09400, EC 6.3.2.34). Catalysed by coenzyme F420-0:L-glutamate ligase / coenzyme F420-1:gamma-L-glutamate ligase: Jiend_19050.

[Trans-cinnamate degradation, trans-cinnamate => acetyl-CoA (module M00545, partly present)]
Step 1: trans-Cinnamate <=> cis-3-(3-Carboxyethenyl)-3,5-cyclohexadiene-1,2-diol. trans-Cinnamate + Oxygen + NADH + H+ <=> cis-3-(3-Carboxyethenyl)-3,5-cyclohexadiene-1,2-diol + NAD+ (R06783, EC 1.14.12.19). Catalysed by 3-phenylpropionate/trans-cinnamate dioxygenase ferredoxin component: Jiend_47560.
Step 2: cis-3-(3-Carboxyethenyl)-3,5-cyclohexadiene-1,2-diol <=> trans-2,3-Dihydroxycinnamate. Reaction R06785.
Step 3: From the substrate of step 1: trans-Cinnamate => trans-3-Hydroxycinnamate. Reaction R06781.
Step 4: trans-3-Hydroxycinnamate <=> trans-2,3-Dihydroxycinnamate. Reaction R06787.
Step 5: trans-2,3-Dihydroxycinnamate <=> 2-Hydroxy-6-ketononatrienedioate. trans-2,3-Dihydroxycinnamate + Oxygen <=> 2-Hydroxy-6-ketononatrienedioate (R06788, EC 1.13.11.16). Catalysed by 2,3-dihydroxyphenylpropionate 1,2-dioxygenase: mhpB (Jiend_06580).
Step 6: 2-Hydroxy-6-ketononatrienedioate <=> 2-Hydroxy-2,4-pentadienoate. 2-Hydroxy-6-ketononatrienedioate + H2O <=> 2-Hydroxy-2,4-pentadienoate + Fumarate (R06789, EC 3.7.1.14). Catalysed by 2-hydroxy-6-oxonona-2,4-dienedioate hydrolase: Jiend_06590.
Step 7: 2-Hydroxy-2,4-pentadienoate <=> 4-Hydroxy-2-oxopentanoate. Reaction R02601 (mhpD_1, mhpD_2), as in step 5 of module M00569.
Step 8: 4-Hydroxy-2-oxopentanoate <=> Acetaldehyde. Reaction R00750 (mhpE, Jiend_41030), as in step 6 of module M00569.
Step 9: Acetaldehyde <=> Acetyl-CoA. Reaction R00228 (mhpF, Jiend_41020), as in step 7 of module M00569.

[Semi-phosphorylative Entner-Doudoroff pathway, gluconate => glycerate-3P (module M00308, partly present)]
Step 1: D-Gluconic acid <=> 2-Dehydro-3-deoxy-D-gluconate. Reaction R01538.
Step 2: 2-Dehydro-3-deoxy-D-gluconate <=> 2-Dehydro-3-deoxy-6-phospho-D-gluconate. ATP + 2-Dehydro-3-deoxy-D-gluconate <=> ADP + 2-Dehydro-3-deoxy-6-phospho-D-gluconate (R01541, EC 2.7.1.45). Catalysed by 2-dehydro-3-deoxygluconokinase: Jiend_22530.
Step 3: 2-Dehydro-3-deoxy-6-phospho-D-gluconate <=> D-Glyceraldehyde 3-phosphate + Pyruvate (R05605, EC 4.1.2.14). Catalysed by 2-dehydro-3-deoxyphosphogluconate aldolase / (4S)-4-hydroxy-2-oxoglutarate aldolase: Jiend_22520.
Step 4: D-Glyceraldehyde 3-phosphate <=> 3-Phospho-D-glyceroyl phosphate. Reaction R01061 (gapA_1, gapA_2), as in step 3 of module M00165.
Step 5: 3-Phospho-D-glyceroyl phosphate <=> 3-Phospho-D-glycerate. Reaction R01512 (pgk), as in step 2 of module M00165.

[Assimilatory sulfate reduction, sulfate => H2S (module M00176, partly present)]
Step 1: Sulfate <=> Adenylyl sulfate. ATP + Sulfate <=> Diphosphate + Adenylyl sulfate (R00529, EC 2.7.7.4). Catalysed by sulfate adenylyltransferase subunit 1: Jiend_20910, Jiend_51430; sulfate adenylyltransferase subunit 2: Jiend_20920, cysD (Jiend_51420); sulfate adenylyltransferase: sopT (Jiend_37240).
Step 2: Adenylyl sulfate <=> 3'-Phosphoadenylyl sulfate. Reaction R00509.
Step 3: 3'-Phosphoadenylyl sulfate <=> Sulfite. Thioredoxin + 3'-Phosphoadenylyl sulfate <=> Thioredoxin disulfide + Sulfite + Adenosine 3',5'-bisphosphate (R02021, EC 1.8.4.8). Catalysed by phosphoadenosine phosphosulfate reductase: Jiend_38680.
Step 4: Sulfite <=> Hydrogen sulfide. Hydrogen sulfide + 6 Oxidized ferredoxin + 3 H2O <=> Sulfite + 6 Reduced ferredoxin + 6 H+ (R00859, EC 1.8.7.1). Catalysed by sulfite reductase (ferredoxin): Jiend_38650, Jiend_38660.

[Assimilatory nitrate reduction, nitrate => ammonia (module M00531, partly present)]
Step 1: Nitrate <=> Nitrite. Nitrite + Acceptor + H2O <=> Nitrate + Reduced acceptor (R00798, EC 1.7.99.-). Catalysed by assimilatory nitrate reductase electron transfer subunit: nasC (Jiend_36420); assimilatory nitrate reductase catalytic subunit: nasA (Jiend_36430).
Step 2: Nitrite <=> Ammonia. Ammonia + 3 NAD+ + 2 H2O <=> Nitrite + 3 NADH + 3 H+ (R00787, EC 1.7.1.15). Catalysed by nitrite reductase (NADH) large subunit: Jiend_36410; nitrite reductase (NADH) small subunit: nasD (Jiend_36390).

[Further reactions]
* Acetyl-CoA <=> Malonyl-CoA. ATP + Acetyl-CoA + HCO3- <=> ADP + Orthophosphate + Malonyl-CoA (R00742, EC 6.4.1.2). Catalysed by acetyl-CoA carboxylase, biotin carboxylase subunit: accC (Jiend_28030); acetyl-CoA carboxylase biotin carboxyl carrier protein: Jiend_38550; acetyl-CoA/propionyl-CoA/long-chain acyl-CoA carboxylase, biotin carboxylase, biotin carboxyl carrier protein: Jiend_20230.
* 3-Hydroxypropionyl-CoA <=> Propenoyl-CoA. 3-Hydroxypropionyl-CoA <=> Propenoyl-CoA + H2O (R03045, EC 4.2.1.17). Catalysed by enoyl-CoA hydratase: paaG_1 (Jiend_15220).
* Propanoyl-CoA <=> (S)-Methylmalonyl-CoA. ATP + Propanoyl-CoA + HCO3- <=> ADP + Orthophosphate + (S)-Methylmalonyl-CoA (R01859, EC 6.4.1.3). Catalysed by acetyl-CoA/propionyl-CoA/long-chain acyl-CoA carboxylase, biotin carboxylase, biotin carboxyl carrier protein: Jiend_20230; propionyl-CoA/long-chain acyl-CoA carboxylase carboxyl transferase subunit: Jiend_20070.
* (S)-Methylmalonyl-CoA <=> (R)-Methylmalonyl-CoA. (R)-Methylmalonyl-CoA <=> (S)-Methylmalonyl-CoA (R02765, EC 5.1.99.1). Catalysed by methylmalonyl-CoA/ethylmalonyl-CoA epimerase: mce (Jiend_39880).
* (R)-Methylmalonyl-CoA <=> Succinyl-CoA (R00833, EC 5.4.99.2). Catalysed by methylmalonyl-CoA mutase, N-terminal domain: Jiend_20400.
* Crotonoyl-CoA <=> (S)-3-Hydroxybutanoyl-CoA. (S)-3-Hydroxybutanoyl-CoA <=> Crotonoyl-CoA + H2O (R03026, EC 4.2.1.17). Catalysed by enoyl-CoA hydratase: paaG_1.
* Acetoacetyl-CoA <=> Acetyl-CoA. 2 Acetyl-CoA <=> CoA + Acetoacetyl-CoA (R00238, EC 2.3.1.16, 2.3.1.9). Catalysed by acetyl-CoA C-acetyltransferase: Jiend_19450, atoB (Jiend_26670), Jiend_39890; acetyl-CoA acyltransferase: Jiend_11510, fadA (Jiend_29760).
* (2S)-Ethylmalonyl-CoA <=> (2R)-Ethylmalonyl-CoA (R09979, EC 5.1.99.1). Catalysed by methylmalonyl-CoA/ethylmalonyl-CoA epimerase: mce.
* Oxaloacetate + Acetyl-CoA <=> Citrate. Citrate + CoA <=> Acetyl-CoA + H2O + Oxaloacetate (R00351, EC 2.3.3.1). Catalysed by citrate synthase: gltA (Jiend_00500), Jiend_23200.
* Isocitrate <=> Oxalosuccinate. Isocitrate + NADP+ <=> Oxalosuccinate + NADPH + H+ (R01899, EC 1.1.1.42). Catalysed by isocitrate dehydrogenase: icd.
* Oxalosuccinate <=> 2-Oxoglutarate. Oxalosuccinate <=> 2-Oxoglutarate + CO2 (R00268, EC 1.1.1.42). Catalysed by isocitrate dehydrogenase: icd.
* 2-Oxoglutarate <=> L-Glutamate. L-Glutamate + NADP+ + H2O <=> 2-Oxoglutarate + Ammonia + NADPH + H+ (R00248, EC 1.4.1.13, 1.4.1.4). Catalysed by glutamate dehydrogenase (NADP+): Jiend_00810; glutamate synthase (NADPH) large chain: Jiend_46390; glutamate synthase (NADPH) small chain: Jiend_46400.
* 5-Aminopentanoate <=> 5-Oxopentanoate. 5-Aminopentanoate + 2-Oxoglutarate <=> 5-Oxopentanoate + L-Glutamate (R02274, EC 2.6.1.48). Catalysed by 4-aminobutyrate aminotransferase / (S)-3-amino-2-methylpropionate transaminase / 5-aminovalerate transaminase: gabT (Jiend_18770).
* 5-Oxopentanoate <=> Glutarate. 5-Oxopentanoate + NAD+ + H2O <=> Glutarate + NADH + H+ (R02401, EC 1.2.1.20). Catalysed by succinate-semialdehyde dehydrogenase / glutarate-semialdehyde dehydrogenase: Jiend_08210, gabD_2 (Jiend_52490).
* Glutaryl-CoA <=> Crotonoyl-CoA. Glutaryl-CoA + Electron-transferring flavoprotein <=> Crotonoyl-CoA + Reduced electron-transferring flavoprotein + CO2 (R02488, EC 1.3.8.6). Catalysed by glutaryl-CoA dehydrogenase: Jiend_23140.
* Glycine <=> L-Serine. 5,10-Methylenetetrahydrofolate + Glycine + H2O <=> Tetrahydrofolate + L-Serine (R00945, EC 2.1.2.1). Catalysed by glycine hydroxymethyltransferase: glyA (Jiend_01320).
* D-Glycerate <=> 2-Phospho-D-glycerate. D-Glycerate + ATP <=> 2-Phospho-D-glycerate + ADP (R08572, EC 2.7.1.165). Catalysed by glycerate 2-kinase: Jiend_44900.
* 2-Phospho-D-glycerate <=> Phosphoenolpyruvate. 2-Phospho-D-glycerate <=> Phosphoenolpyruvate + H2O (R00658, EC 4.2.1.11). Catalysed by enolase 1/2/3: eno1 (Jiend_19640).
* 4-Methylbenzyl alcohol <=> p-Tolualdehyde. 4-Methylbenzyl alcohol + NAD+ <=> p-Tolualdehyde + NADH + H+ (R05282, EC 1.1.1.90). Catalysed by aryl-alcohol dehydrogenase: Jiend_04060.
* 2-Methylbenzyl alcohol <=> 2-Methylbenzaldehyde. 2-Methylbenzyl alcohol + NAD+ <=> 2-Methylbenzaldehyde + NADH + H+ (R05348, EC 1.1.1.90). Catalysed by aryl-alcohol dehydrogenase: Jiend_04060.
* 3-Methylbenzyl alcohol <=> 3-Methylbenzaldehyde. 3-Methylbenzyl alcohol + NAD+ <=> 3-Methylbenzaldehyde + NADH + H+ (R05347, EC 1.1.1.90). Catalysed by aryl-alcohol dehydrogenase: Jiend_04060.
* Phenylacetyl-CoA <=> 2-(1,2-Epoxy-1,2-dihydrophenyl)acetyl-CoA. Phenylacetyl-CoA + Oxygen + NADPH + H+ <=> 2-(1,2-Epoxy-1,2-dihydrophenyl)acetyl-CoA + H2O + NADP+ (R09838, EC 1.14.13.149). Catalysed by ring-1,2-phenylacetyl-CoA epoxidase subunit PaaA: paaA (Jiend_24870); ring-1,2-phenylacetyl-CoA epoxidase subunit PaaC: paaC (Jiend_24860); ring-1,2-phenylacetyl-CoA epoxidase subunit PaaD: paaD (Jiend_24850); ring-1,2-phenylacetyl-CoA epoxidase subunit PaaE: paaE (Jiend_24840).
* 2-(1,2-Epoxy-1,2-dihydrophenyl)acetyl-CoA <=> 2-Oxepin-2(3H)-ylideneacetyl-CoA (R09837, EC 5.3.3.18). Catalysed by 2-(1,2-epoxy-1,2-dihydrophenyl)acetyl-CoA isomerase: paaG_2 (Jiend_21800).
* 3-Oxo-5,6-dehydrosuberyl-CoA <=> 5-Carboxy-2-pentenoyl-CoA. 3-Oxo-5,6-dehydrosuberyl-CoA + CoA <=> 5-Carboxy-2-pentenoyl-CoA + Acetyl-CoA (R09839, EC 2.3.1.223). Catalysed by 2-(1,2-epoxy-1,2-dihydrophenyl)acetyl-CoA isomerase: paaG_2.
* 5-Carboxy-2-pentenoyl-CoA <=> (3S)-3-Hydroxyadipyl-CoA. 5-Carboxy-2-pentenoyl-CoA + H2O <=> (3S)-3-Hydroxyadipyl-CoA (R06942, EC 4.2.1.17). Catalysed by enoyl-CoA hydratase: paaG_1.
* (3S)-3-Hydroxyadipyl-CoA <=> 3-Oxoadipyl-CoA. (3S)-3-Hydroxyadipyl-CoA + NAD+ <=> 3-Oxoadipyl-CoA + NADH + H+ (R06941, EC 1.1.1.157). Catalysed by 3-hydroxybutyryl-CoA dehydrogenase: Jiend_26440, Jiend_39690, paaH (Jiend_39790).
* 3-Oxoadipyl-CoA <=> Succinyl-CoA. Succinyl-CoA + Acetyl-CoA <=> CoA + 3-Oxoadipyl-CoA (R00829, EC 2.3.1.16). Catalysed by acetyl-CoA acyltransferase: Jiend_11510, fadA.
* Acetate <=> Acetyl-CoA. ATP + Acetate + CoA <=> AMP + Diphosphate + Acetyl-CoA (R00235, EC 6.2.1.1). Catalysed by acetyl-CoA synthetase: acsA (Jiend_24390).
* 10-Formyltetrahydrofolate <=> 5,10-Methenyltetrahydrofolate. 5,10-Methenyltetrahydrofolate + H2O <=> 10-Formyltetrahydrofolate + H+ (R01655, EC 3.5.4.9). Catalysed by methylenetetrahydrofolate dehydrogenase (NADP+) / methenyltetrahydrofolate cyclohydrolase: folD (Jiend_37170).
* 5,10-Methenyltetrahydrofolate <=> 5,10-Methylenetetrahydrofolate. 5,10-Methylenetetrahydrofolate + NADP+ <=> 5,10-Methenyltetrahydrofolate + NADPH (R01220, EC 1.5.1.5). Catalysed by methylenetetrahydrofolate dehydrogenase (NADP+) / methenyltetrahydrofolate cyclohydrolase: folD.
* 5,10-Methylenetetrahydrofolate <=> 5-Methyltetrahydrofolate. 5-Methyltetrahydrofolate + NAD+ <=> 5,10-Methylenetetrahydrofolate + NADH + H+ (R07168, EC 1.5.1.54). Catalysed by methylenetetrahydrofolate reductase (NADH): Jiend_45530.
* (2R)-O-Phospho-3-sulfolactate <=> (2R)-3-Sulfolactate. (2R)-O-Phospho-3-sulfolactate + H2O <=> (2R)-3-Sulfolactate + Orthophosphate (R05789, EC 3.1.3.71). Catalysed by 2-phosphosulfolactate phosphatase: Jiend_26590.
* (2R)-3-Sulfolactate <=> 3-Sulfopyruvate. (2R)-3-Sulfolactate + NAD+ <=> 3-Sulfopyruvate + NADH + H+ (R07136, EC 1.1.1.37). Catalysed by malate dehydrogenase: Jiend_37180.
* L-Aspartate <=> 4-Phospho-L-aspartate. ATP + L-Aspartate <=> ADP + 4-Phospho-L-aspartate (R00480, EC 2.7.2.4). Catalysed by aspartate kinase: ask (Jiend_31920).
* 4-Phospho-L-aspartate <=> L-Aspartate 4-semialdehyde. L-Aspartate 4-semialdehyde + Orthophosphate + NADP+ <=> 4-Phospho-L-aspartate + NADPH + H+ (R02291, EC 1.2.1.11). Catalysed by aspartate-semialdehyde dehydrogenase: asd_1 (Jiend_31930), asd_2 (Jiend_40500).
* L-Ribulose 5-phosphate <=> D-Xylulose 5-phosphate (R05850, EC 5.1.3.4). Catalysed by L-ribulose-5-phosphate 4-epimerase: Jiend_56070, araD (Jiend_58190).
* D-Galacturonate <=> D-Tagaturonate (R01983, EC 5.3.1.12). Catalysed by glucuronate isomerase: Jiend_01980.
* 3-Oxopropanoate <=> Acetyl-CoA. 3-Oxopropanoate + CoA + NAD+ <=> Acetyl-CoA + CO2 + NADH + H+ (R00705, EC 1.2.1.18, 1.2.1.27). Catalysed by malonate-semialdehyde dehydrogenase (acetylating) / methylmalonate-semialdehyde dehydrogenase: mmsA_1 (Jiend_48680), mmsA_2 (Jiend_56940).
* 3-Oxopropanoate <=> Acetyl-CoA. 3-Oxopropanoate + CoA + NADP+ <=> Acetyl-CoA + CO2 + NADPH + H+ (R00706, EC 1.2.1.18). Catalysed by malonate-semialdehyde dehydrogenase (acetylating) / methylmalonate-semialdehyde dehydrogenase: mmsA_1, mmsA_2.
* D-Fructose 6-phosphate <=> D-Fructose 1,6-bisphosphate. ATP + D-Fructose 6-phosphate <=> ADP + D-Fructose 1,6-bisphosphate (R00756, EC 2.7.1.11). Catalysed by ATP-dependent phosphofructokinase / diphosphate-dependent phosphofructokinase: pfk (Jiend_45380).
* 2-Oxo-2,3-dihydrofuran-5-acetate <=> 3-Oxoadipate. 2-Oxo-2,3-dihydrofuran-5-acetate + H2O <=> 3-Oxoadipate (R02991, EC 3.1.1.24). Catalysed by 3-oxoadipate enol-lactonase: Jiend_34260, pcaD (Jiend_58680).
* Benzyl alcohol <=> Benzaldehyde. Benzyl alcohol + NAD+ <=> Benzaldehyde + NADH + H+ (R01763, EC 1.1.1.90). Catalysed by aryl-alcohol dehydrogenase: Jiend_04060.
* Thiosulfate <=> Tetrathionate. 2 Thiosulfate + Decylubiquinone <=> Tetrathionate + Decylubiquinol (R07177, EC 1.8.5.2). Catalysed by thiosulfate dehydrogenase (quinone) large subunit: Jiend_01170.
* (Z)-But-2-ene-1,2,3-tricarboxylate <=> (2S,3R)-3-Hydroxybutane-1,2,3-tricarboxylate. (2S,3R)-3-Hydroxybutane-1,2,3-tricarboxylate <=> (Z)-But-2-ene-1,2,3-tricarboxylate + H2O (R04425, EC 4.2.1.99). Catalysed by aconitate hydratase A / 2-methylisocitrate dehydratase: acnA.
* Acetaldehyde <=> Acetate. Acetaldehyde + NAD+ + H2O <=> Acetate + NADH + H+ (R00710, EC 1.2.1.3). Catalysed by aldehyde dehydrogenase (NAD+): Jiend_04050, Jiend_20470, dhaS (Jiend_54920).
* Glycolate <=> Glyoxylate. Glycolate + Oxygen <=> Glyoxylate + Hydrogen peroxide (R00475, EC 1.1.3.15). Catalysed by glycolate dehydrogenase FAD-linked subunit: Jiend_33850.
* Glycolate <=> Glyoxylate. Glycolate + Acceptor <=> Glyoxylate + Reduced acceptor (R00476, EC 1.1.99.14). Catalysed by glycolate dehydrogenase FAD-linked subunit: Jiend_33850.
* Succinate + 2-Hydroxy-2,4-pentadienoate <=> 2-Hydroxy-6-oxonona-2,4-diene-1,9-dioate. 2-Hydroxy-2,4-pentadienoate + Succinate <=> 2-Hydroxy-6-oxonona-2,4-diene-1,9-dioate + H2O (R02603, EC 3.7.1.14). Catalysed by 2-hydroxy-6-oxonona-2,4-dienedioate hydrolase: Jiend_06590.
* Fumarate + Acetoacetate <=> 4-Fumarylacetoacetate. Acetoacetate + Fumarate <=> 4-Fumarylacetoacetate + H2O (R01364, EC 3.7.1.2). Catalysed by fumarylacetoacetase: Jiend_33080.
* (S)-Malate <=> Glyoxylate. (S)-Malate + CoA <=> Acetyl-CoA + H2O + Glyoxylate (R00472, EC 2.3.3.9). Catalysed by malate synthase: aceB (Jiend_56650).
* Pyruvate <=> Phosphoenolpyruvate. ATP + Pyruvate <=> ADP + Phosphoenolpyruvate (R00200, EC 2.7.1.40). Catalysed by pyruvate kinase: pyk (Jiend_46680).
* Phosphoenolpyruvate <=> Enolpyruvoyl-2-diphospho-5'-guanosine. Phosphoenolpyruvate + GTP <=> Enolpyruvoyl-2-diphospho-5'-guanosine + Diphosphate (R12646, EC 2.7.7.105). Catalysed by 2-phospho-L-lactate/phosphoenolpyruvate guanylyltransferase: cofC.
